YH_bin_26_pep (JianfengLiu1/Biohydrogen_GEMs_iMeta): Glyoxylate Metabolism
Organism: an organism or community that the file does not name
3 reactions and 2 genes.
The model file names no subsystems; reactions are grouped by the subsystem or pathway that their identifiers have in BiGG, VMH, KEGG or MetaCyc, so a group may be only a fragment of its pathway.

1. Glycerate kinase, EC 2.7.1.31
   ATP + (R)-Glycerate → 3-Phospho-D-glycerate + ADP + H+  (cytosol)
   Genes: YH_bin_26_GM001626
   Rhea 23516, 23517; KEGG R01514; MetaNetX MNXR100328

2. Glycolate dehydrogenase (NAD), EC 1.1.1.26, 1.1.1.29, 1.1.1.79
   Glyoxylate + H+ + Nicotinamide adenine dinucleotide - reduced → Glycolate + Nicotinamide adenine dinucleotide  (cytosol)
   Genes: YH_bin_26_GM000532
   Rhea 18229, 18230; KEGG R00717; MetaNetX MNXR100331

3. Glycolate dehydrogenase (NADP), EC 1.1.1.79
   Glyoxylate + H+ + Nicotinamide adenine dinucleotide phosphate - reduced → Glycolate + Nicotinamide adenine dinucleotide phosphate  (cytosol)
   Genes: YH_bin_26_GM001626
   Rhea 10992, 10993; KEGG R00465; MetaNetX MNXR100332

Genes: YH_bin_26_GM001626, YH_bin_26_GM000532